One subsystem of SRR9206339.asm1 (Gibbons-Lab/2021_microbiome_course_data), a genome-scale metabolic model of an organism or community that the file does not name: 3 reactions and 1 gene.
The model file names no subsystems; reactions are grouped by the subsystem or pathway that their identifiers have in BiGG, VMH, KEGG or MetaCyc, so a group may be only a fragment of its pathway.

1. Adenosine 5'-phosphosulfate reductase;, EC 1.8.4.10
   Adenosine 5'-phosphosulfate + Reduced thioredoxin -> AMP + 2 H+ + Sulfite + Oxidized thioredoxin  (cytosol)
   Genes: k141_57_217

2. FMNH2 dependent monooxygenase  pentanesulfonate
   Reduced FMN + O2 + Pentanesulfonate -> FMN C17H19N4O9P + H2O + H+ + Pentanal + Sulfite  (cytosol)

3. Metanesulfonate reductase  NADPH2, EC 1.8.2.2
   Methanethiol + 3 H2O + 3 NADP+ <-> 4 H+ + Methanesulfonate + 3 NADPH  (cytosol)

Subsystem: Sulfur metabolism